One subsystem of MGYG000314508.gff (ParkinsonLab/ChickenGIT_modeling), a genome-scale metabolic model of an organism or community that the file does not name: 5 reactions and 4 genes.
The model file names no subsystems; reactions are grouped by the subsystem or pathway that their identifiers have in BiGG, VMH, KEGG or MetaCyc, so a group may be only a fragment of its pathway.

1. 2-phospho-D-glycerate hydro-lyase (phosphoenolpyruvate-forming), EC 4.2.1.11
   2-Phospho-D-glycerate <-> H2O + Phosphoenolpyruvate  (cytosol)
   Genes: MGYG000314508_31_4201_5418

2. D-Glyceraldehyde-3-phosphate:NAD+ oxidoreductase(phosphorylating), EC 1.2.1.12
   Phosphate + NAD + Glyceraldehyde3-phosphate <-> H+ + NADH + 1,3-Bisphospho-D-glycerate  (cytosol)
   Genes: MGYG000314508_8_20638_21630

3. ATP:3-phospho-D-glycerate 1-phosphotransferase, EC 2.7.2.3
   ATP + 3-Phosphoglycerate <-> ADP + 1,3-Bisphospho-D-glycerate  (cytosol)
   Genes: MGYG000314508_26_2373_3518

4. 2-Phospho-D-glycerate 2,3-phosphomutase, EC 5.4.2.12
   2-Phospho-D-glycerate <-> 3-Phosphoglycerate  (cytosol)
   Genes: MGYG000314508_2_36234_37730

5. 3-Phospho-D-erythronate hydro-lyase, EC 4.2.1.11
   3-Phospho-D-erythronate <-> H2O + Phosphoenol-4-deoxy-3-tetrulosonate  (cytosol)
   Genes: MGYG000314508_31_4201_5418

Genes: MGYG000314508_31_4201_5418, MGYG000314508_8_20638_21630, MGYG000314508_26_2373_3518, MGYG000314508_2_36234_37730

Subsystem: gluconeogenesis I